Pathway: RNA polymerase - Bordetella bronchiseptica RB50
KEGG pathway bbr03020
Organism: Bordetella bronchiseptica RB50 (Prokaryotes > Bacteria > Betaproteobacteria > Bordetella)
Derived from the reference map by orthology, which does not show that the pathway is active here.
Class: Genetic Information Processing > Transcription

Genes:
rpoB (BB0014): DNA-directed RNA polymerase beta chain [K03043; EC 2.7.7.6]
rpoC (BB0015): DNA-directed RNA polymerase beta' chain [K03046; EC 2.7.7.6]
rpoA (BB0057): DNA-directed RNA polymerase alpha chain [K03040; EC 2.7.7.6]
rpoZ (BB2972): DNA-directed RNA polymerase omega chain [K03060; EC 2.7.7.6]
